Vitamin B6 metabolism in Enterococcus faecalis SF339
Subsystem of AGORA2 Enterococcus faecalis SF339, a genome-scale metabolic model of Enterococcus faecalis SF339, version 2.01. It holds 3 reactions and 5 genes.

1. 4-Hydroxy-L-threonine synthase, EC 4.2.3.1
   H2O + O-Phospho-4-hydroxy-L-threonine => 4-Hydroxy-L-threonine + phosphate  (cytosol)
   Genes: WOG_RS14980

2. Erythronate 4-phosphate (4per) dehydrogenase, EC 1.1.1.290
   4-Phospho-D-erythronate + NAD+ <=> H+ + NADH + 2-Oxo-3-hydroxy-4-phosphobutanoate  (cytosol)
   Genes: 1169305.3.2643_4.peg or 1169305.3.2881_4.peg

3. Pyridoxal Kinase, EC 2.7.1.35
   ATP + Pyridoxal => ADP + H+ + Pyridoxal 5-phosphate  (cytosol)
   Genes: 1169305.3.1839_12.peg or 1169305.3.216_12.peg